# Cardiolipin Biosynthesis CL(14:0/a-15:0/i-20:0/a-25:0) (PW204385)

Organism: Homo sapiens
Category: Metabolic

## Summary
Cardiolipin (CL) is an important component of the inner mitochondrial membrane where it constitutes about 20% of the total lipid composition. It is essential for the optimal function of numerous enzymes that are involved in mitochondrial energy metabolism (Wikipedia). Cardiolipin biosynthesis occurs mainly in the mitochondria, but there also exists an alternative synthesis route for CDP-diacylglycerol that takes place in the endoplasmic reticulum. This second route may supplement this pathway. All membrane-localized enzymes are coloured dark green in the image. First, dihydroxyacetone phosphate (or glycerone phosphate) from glycolysis is used by the cytosolic enzyme glycerol-3-phosphate dehydrogenase [NAD(+)] to synthesize sn-glycerol 3-phosphate. Second, the mitochondrial outer membrane enzyme glycerol-3-phosphate acyltransferase esterifies an acyl-group to the sn-1 position of sn-glycerol 3-phosphate to form 1-acyl-sn-glycerol 3-phosphate (lysophosphatidic acid or LPA). Third, the enzyme 1-acyl-sn-glycerol-3-phosphate acyltransferase converts LPA into phosphatidic acid (PA or 1,2-diacyl-sn-glycerol 3-phosphate) by esterifying an acyl-group to the sn-2 position of the glycerol backbone. PA is then transferred to the inner mitochondrial membrane to continue cardiolipin synthesis. Fourth, magnesium-dependent phosphatidate cytidylyltransferase catalyzes the conversion of PA into CDP-diacylglycerol. Fifth, CDP-diacylglycerol--glycerol-3-phosphate 3-phosphatidyltransferase synthesizes phosphatidylglycerophosphate (PGP). Sixth, phosphatidylglycerophosphatase and protein-tyrosine phosphatase dephosphorylates PGP to form phosphatidylglycerol (PG). Last, cardiolipin synthase catalyzes the synthesis of cardiolipin by transferring a phosphatidyl group from a second CDP-diacylglycerol to PG. It requires a divalent metal cation cofactor.

## Proteins
Glycerol-3-phosphate dehydrogenase [NAD(+)], cytoplasmic (GPD1, P21695); 1-Acyl-sn-glycerol-3-phosphate acyltransferase epsilon (AGPAT5, Q9NUQ2); Phosphatidate cytidylyltransferase 2 (CDS2, O95674); CDP-diacylglycerol--glycerol-3-phosphate 3-phosphatidyltransferase, mitochondrial (PGS1, Q32NB8); Phosphatidylglycerophosphatase and protein-tyrosine phosphatase 1 (PTPMT1, Q8WUK0); Cardiolipin synthase (CRLS1, Q9UJA2); Glycerol-3-phosphate acyltransferase

## Genes in the diagram
GPAM

## Metabolites
Anteisopentadecanoyl-CoA; CDP-DG(i-20:0/a-25:0); Coenzyme A; Cytidine monophosphate; Cytidine triphosphate; Dihydroxyacetone phosphate; Glycerol 3-phosphate; Hydrogen Ion; LysoPA(14:0/0:0); NAD; NADH; PG(16:0/16:0); Phosphate; Pyrophosphate; Tetradecanoyl-CoA ; Water

## Reactions among these elements
1. Dihydroxyacetone phosphate + NADH => Glycerol 3-phosphate + NAD; enzyme: Glycerol-3-phosphate dehydrogenase [NAD(+)], cytoplasmic (GPD1)
2. Tetradecanoyl-CoA  + Glycerol 3-phosphate => Coenzyme A + LysoPA(14:0/0:0); enzyme: Glycerol-3-phosphate acyltransferase (GPAM), glycerol-3-phosphate acyltransferase

## References
PMID 16678169, PMID 21173190, PMID 22409430, PMID 16460752